One subsystem of salmonella_gem (brianjamesschmidt/gim3e), a genome-scale metabolic model of Salmonella enterica subsp. enterica serovar Typhimurium str. LT2: 8 reactions and 8 genes.

1. Aminoacetoneoxygen oxidoreductase deaminating flavin containing, EC 1.4.3.21, 1.4.3.4, 1.4.3.6
   O2 + H2O + Aminoacetone -> Methylglyoxal + Ammonium + Hydrogen-peroxide  (cytoplasm)

2. aldose reductase methylglyoxal, EC 1.1.1, 1.1.1.-
   Methylglyoxal + Nicotinamide-adenine-dinucleotide-phosphate--reduced + H -> Nicotinamide-adenine-dinucleotide-phosphate + Acetol  (cytoplasm)
   Genes: yqhE [STM3165] or yafB [STM0255] or STM1288

3. glyoxalase III, EC 4.2.1.130
   H2O + Methylglyoxal -> H + D-Lactate  (cytoplasm)

4. D LactaldehydeNAD 1 oxidoreductase, EC 1.1.1.78, 1.1.1.79
   Nicotinamide-adenine-dinucleotide--reduced + Methylglyoxal + H -> Nicotinamide-adenine-dinucleotide + D-Lactaldehyde  (cytoplasm)
   Genes: gldA [STM4108]

5. lacaldehyde reductase R propane 1 2 diol forming, EC 1.1.1.77
   Nicotinamide-adenine-dinucleotide--reduced + D-Lactaldehyde + H <-> Nicotinamide-adenine-dinucleotide + R-Propane-1-2-diol  (cytoplasm)

6. lactoylglutathione lyase, EC 4.4.1.5
   Methylglyoxal + Reduced-glutathione -> R-S-Lactoylglutathione  (cytoplasm)
   Genes: gloA [STM1435] or yaeR [STM0235]

7. hydroxyacylglutathione hydrolase, EC 3.1.2.6
   H2O + R-S-Lactoylglutathione -> D-Lactate + Reduced-glutathione + H  (cytoplasm)
   Genes: gloB [STM0261]

8. methylglyoxal synthase, EC 4.2.3.3
   Dihydroxyacetone-phosphate -> Phosphate + Methylglyoxal  (cytoplasm)
   Genes: mgsA [STM1076]

Genes: yqhE, yafB, STM1288, gloB, gldA, gloA, yaeR, mgsA

Subsystem: Methylglyoxal Metabolism